One subsystem of Brevinema_sp_MAG_01_testmultiplegenomes (TheMEMOLab/SalmonMicrobialGenomeAtlas_SMGA), a genome-scale metabolic model of an organism or community that the file does not name: 4 reactions and 1 gene.

reaction | equation | compartment | EC | gene rule | PMID
FAD Diphosphatase | FAD + H2O → AMP + FMN + 2 H+ | cytosol | 3.6.1.18, 3.6.1.9 | - | -
FMN Adenylyltransferase | ATP + FMN + H+ → FAD + Diphosphate | cytosol | 2.7.7.2 | - | -
5-Nucleotidase (dTMP) | H2O + NMN → phosphate + N-Ribosylnicotinamide | cytosol | 3.1.3.35, 3.1.3.5, 3.1.3.89 | Brevinema_sp._MAG_01__testmultiplegenomes.RAST.CDS.668 | -
Riboflavin Kinase | ATP + Riboflavin → ADP + FMN + H+ | cytosol | 2.7.1.26 | - | -

Subsystem: Vitamin B2 metabolism